One subsystem of KBase model GCF_001854245.1, a genome-scale metabolic model of Desulfococcus multivorans: 11 reactions and 13 genes.
The model file names no subsystems; reactions are grouped by the subsystem or pathway that their identifiers have in BiGG, VMH, KEGG or MetaCyc, so a group may be only a fragment of its pathway.

1. acetyl-CoA:L-serine O-acetyltransferase, EC 2.3.1.30
   Acetyl-CoA + L-Serine => CoA + O-Acetyl-L-serine  (cytosol)
   Genes: dmul_RS12480

2. O3-acetyl-L-serine:hydrogen-sulfide 2-amino-2-carboxyethyltransferase, EC 2.5.1.47, 2.5.1.65
   H2S + O-Acetyl-L-serine => Acetate + L-Cysteine  (cytosol)
   Genes: dmul_RS06990 and dmul_RS12475

3. 5-Methylthio-5-deoxy-D-ribose-1-phosphate ketol-isomerase, EC 5.3.1.23
   methylthioribose-1-phosphate <=> methylthioribulose-1-phosphate  (cytosol)
   Genes: dmul_RS01615

4. S-Adenosyl-L-homocysteine hydrolase, EC 3.3.1.1
   H2O + S-Adenosyl-homocysteine <=> Homocysteine + Adenosine  (cytosol)
   Genes: dmul_RS09215

5. 5-Methyltetrahydrofolate:L-homocysteine S-methyltransferase, EC 2.1.1.13
   Homocysteine + 5-Methyltetrahydrofolate <=> L-Methionine + Tetrahydrofolate  (cytosol)
   Genes: dmul_RS15900 and dmul_RS01185 and dmul_RS07425

6. ATP:L-methionine S-adenosyltransferase, EC 2.5.1.6
   H2O + ATP + L-Methionine => Phosphate + PPi + S-Adenosyl-L-methionine + H+  (cytosol)
   Genes: dmul_RS01600 or dmul_RS09220

7. S-adenosyl-L-methionine carboxy-lyase [(5-deoxy-5-adenosyl)(3-aminopropyl)methylsulfonium-forming], EC 4.1.1.50
   S-Adenosyl-L-methionine + H+ => CO2 + S-Adenosylmethioninamine  (cytosol)
   Genes: dmul_RS09120

8. S-Adenosylmethioninamine:putrescine 3-aminopropyltransferase, EC 2.5.1.16
   Putrescine + S-Adenosylmethioninamine => H+ + 5-Methylthioadenosine + Spermidine  (cytosol)
   Genes: dmul_RS09115

9. L-methionine:oxidized-thioredoxin S-oxidoreductase, EC 1.8.4.13, 1.8.4.14
   H2O + L-Methionine + trdox <=> L-Methionine S-oxide + trdrd  (cytosol)
   Genes: dmul_RS13075

10. Succinyl-CoA:L-homoserine O-succinyltransferase, EC 2.3.1.46
   Succinyl-CoA + L-Homoserine => CoA + O-Succinyl-L-homoserine  (cytosol)

11. O4-succinyl-L-homoserine:hydrogen sulfide S-(3-amino-3-carboxypropyl)transferase, EC 2.5.1.-, 2.5.1.48
   H2S + O-Succinyl-L-homoserine => Succinate + Homocysteine  (cytosol)

Subsystem: Cysteine and methionine metabolism